Secondary transporters in an organism or community that the file does not name
Subsystem of P3_C5 (Mvgnu/glyclact), a genome-scale metabolic model of an organism or community that the file does not name. It holds 9 reactions and 6 genes.
The model file names no subsystems; reactions are grouped by the subsystem or pathway that their identifiers have in BiGG, VMH, KEGG or MetaCyc, so a group may be only a fragment of its pathway.

1. ABG4t2
   4-aminobenzoate-glutamate [extracellular space] + H+ [extracellular space] → 4-aminobenzoate-glutamate [cytosol] + H+ [cytosol]
   Genes: BDJHCADA_03830

2. CELBt2
   Cellobiose [extracellular space] + H+ [extracellular space] → Cellobiose [cytosol] + H+ [cytosol]
   Genes: BDJHCADA_00781

3. Chorismate transport inout via proton symport (CHORt2)
   Chorismate [extracellular space] + H+ [extracellular space] → Chorismate [cytosol] + H+ [cytosol]
   MetaNetX MNXR96710

4. GALt2_3
   Beta D-Galactose [extracellular space] + H+ [extracellular space] → Beta D-Galactose [cytosol] + H+ [cytosol]
   Genes: BDJHCADA_00781

5. GLCAt2
   Alpha D-glucose [extracellular space] + H+ [extracellular space] → Alpha D-glucose [cytosol] + H+ [cytosol]
   Genes: BDJHCADA_00781

6. MALt3r
   H+ [extracellular space] + L-Malate [cytosol] → H+ [cytosol] + L-Malate [extracellular space]
   Genes: BDJHCADA_00983

7. D sorbitol transport in via proton symport (SBTt2)
   H+ [extracellular space] + D-Sorbitol [extracellular space] → H+ [cytosol] + D-Sorbitol [cytosol]
   Genes: BDJHCADA_00781
   MetaNetX MNXR104291

8. Major Facilitator(MFS) TCDB:2.A.18.6.3 (r1143)
   L-Aspartate [extracellular space] + Sodium [extracellular space] → L-Aspartate [cytosol] + Sodium [cytosol]
   Genes: BDJHCADA_01090
   MetaNetX MNXR96086

9. Major Facilitator(MFS) TCDB:2.A.1.14.6 (r2136)
   Sodium [extracellular space] + Phosphate [extracellular space] → Sodium [cytosol] + Phosphate [cytosol]
   Genes: BDJHCADA_03177 or BDJHCADA_04320
   MetaNetX MNXR102849